Pathway: Pantothenate and CoA biosynthesis - Listeria monocytogenes J0161
KEGG pathway lmj00770
Organism: Listeria monocytogenes J0161 (Prokaryotes > Bacteria > Bacilli > Listeria)
Genes are placed on KEGG's reference pathway by orthology. The organism may not use every step.
Class: Metabolism > Metabolism of cofactors and vitamins

[Pantothenate biosynthesis, valine/L-aspartate => pantothenate (module M00119, complete in this genome)]
1) L-Valine <=> 3-Methyl-2-oxobutanoic acid. L-Valine + 2-Oxoglutarate <=> 3-Methyl-2-oxobutanoic acid + L-Glutamate (R01214, EC 2.6.1.42). Catalysed by branched-chain amino acid aminotransferase: LMOG_00748.
2) 3-Methyl-2-oxobutanoic acid => 2-Dehydropantoate. 5,10-Methylenetetrahydrofolate + 3-Methyl-2-oxobutanoic acid + H2O <=> Tetrahydrofolate + 2-Dehydropantoate (R01226, EC 2.1.2.11). Catalysed by 3-methyl-2-oxobutanoate hydroxymethyltransferase: LMOG_01339.
3) 2-Dehydropantoate <=> (R)-Pantoate. (R)-Pantoate + NADP+ <=> 2-Dehydropantoate + NADPH + H+ (R02472, EC 1.1.1.169). Catalysed by 2-dehydropantoate 2-reductase: LMOG_01182.
4) New starting compound: L-Aspartate => beta-Alanine. L-Aspartate <=> beta-Alanine + CO2 (R00489, EC 4.1.1.11). Catalysed by aspartate 1-decarboxylase: LMOG_01341.
5) (R)-Pantoate + beta-Alanine => Pantothenate. ATP + (R)-Pantoate + beta-Alanine <=> AMP + Diphosphate + Pantothenate (R02473, EC 6.3.2.1). Catalysed by pantoate--beta-alanine ligase: LMOG_01340.

[Coenzyme A biosynthesis, pantothenate => CoA (module M00120, complete in this genome)]
1) Pantothenate => D-4'-Phosphopantothenate. ATP + Pantothenate <=> ADP + D-4'-Phosphopantothenate (R03018, EC 2.7.1.33). Catalysed by type I pantothenate kinase: LMOG_00806; type III pantothenate kinase: LMOG_03032.
2) D-4'-Phosphopantothenate => (R)-4'-Phosphopantothenoyl-L-cysteine. CTP + D-4'-Phosphopantothenate + L-Cysteine <=> CMP + Diphosphate + (R)-4'-Phosphopantothenoyl-L-cysteine (R04231, EC 6.3.2.5). Catalysed by phosphopantothenoylcysteine decarboxylase / phosphopantothenate---cysteine ligase: LMOG_01415.
3) (R)-4'-Phosphopantothenoyl-L-cysteine => Pantetheine 4'-phosphate. (R)-4'-Phosphopantothenoyl-L-cysteine <=> Pantetheine 4'-phosphate + CO2 (R03269, EC 4.1.1.36). Catalysed by phosphopantothenoylcysteine decarboxylase / phosphopantothenate---cysteine ligase: LMOG_01415.
4) Pantetheine 4'-phosphate <=> Dephospho-CoA. ATP + Pantetheine 4'-phosphate <=> Diphosphate + Dephospho-CoA (R03035, EC 2.7.7.3). Catalysed by pantetheine-phosphate adenylyltransferase: LMOG_01175.
5) Dephospho-CoA => CoA. ATP + Dephospho-CoA <=> ADP + CoA (R00130, EC 2.7.1.24). Catalysed by dephospho-CoA kinase: LMOG_00132.

[Further reactions]
* CoA + Apo-[acyl-carrier protein] => Acyl-carrier protein + Adenosine 3',5'-bisphosphate. CoA + Apo-[acyl-carrier protein] <=> Adenosine 3',5'-bisphosphate + Acyl-carrier protein (R01625, EC 2.7.8.7). Catalysed by holo-[acyl-carrier protein] synthase: LMOG_00845.
* Pyruvate => (S)-2-Acetolactate. (S)-2-Acetolactate + CO2 <=> 2 Pyruvate (R00226, EC 2.2.1.6). Catalysed by acetolactate synthase I/II/III large subunit: LMOG_01227, LMOG_01250; acetolactate synthase I/III small subunit: LMOG_01249.
* (S)-2-Acetolactate => (R)-2,3-Dihydroxy-3-methylbutanoate. (R)-2,3-Dihydroxy-3-methylbutanoate + NADP+ <=> (S)-2-Acetolactate + NADPH + H+ (R04439, EC 1.1.1.86). Catalysed by ketol-acid reductoisomerase: LMOG_01248.
* (R)-2,3-Dihydroxy-3-methylbutanoate => 3-Methyl-2-oxobutanoic acid. (R)-2,3-Dihydroxy-3-methylbutanoate <=> 3-Methyl-2-oxobutanoic acid + H2O (R04441, EC 4.2.1.9). Catalysed by dihydroxy-acid dehydratase: LMOG_01251.
* 3-Ureidopropionate => beta-Alanine. 3-Ureidopropionate + H2O <=> beta-Alanine + CO2 + Ammonia (R00905, EC 3.5.1.6). Catalysed by beta-ureidopropionase / N-carbamoyl-L-amino-acid hydrolase: LMOG_02219.
* Pantetheine => Pantetheine 4'-phosphate. ATP + Pantetheine <=> ADP + Pantetheine 4'-phosphate (R02971, EC 2.7.1.33). Catalysed by type I pantothenate kinase: LMOG_00806; type III pantothenate kinase: LMOG_03032.
* N-((R)-Pantothenoyl)-L-cysteine => (R)-4'-Phosphopantothenoyl-L-cysteine. ATP + N-((R)-Pantothenoyl)-L-cysteine <=> ADP + (R)-4'-Phosphopantothenoyl-L-cysteine (R04391, EC 2.7.1.33). Catalysed by type I pantothenate kinase: LMOG_00806; type III pantothenate kinase: LMOG_03032.

[Modules complete in this genome]
* Valine/isoleucine biosynthesis, pyruvate => valine / 2-oxobutanoate => isoleucine (M00019)
* Pantothenate biosynthesis, valine/L-aspartate => pantothenate (M00119)
* Coenzyme A biosynthesis, pantothenate => CoA (M00120)
